One subsystem of Listeria_monocytogenes_4a_L99 (opencobra/cobratoolbox), a genome-scale metabolic model of Listeria monocytogenes: 3 reactions and 3 genes.

- NADP+ + L-arabinitol ⇌ H+ + NADPH + L-arabinose in the cytosol. L-arabinitol:NADP oxidoreductase, encoded by 565047.3.peg.844.
- H+ + NADPH + (R)-lactaldehyde ⇌ NADP+ + (R)-propane-1,2-diol in the cytosol. Lacaldehyde reductase (R-propane-1,2-diol forming), NADPH, encoded by 565047.3.peg.1163.
- ATP + L-xylulose ⇌ H+ + ADP + L-Xylulose 1-phosphate in the cytosol. Rhamnulokinase, encoded by 565047.3.peg.2957.

Genes: 565047.3.peg.844, 565047.3.peg.1163, 565047.3.peg.2957

Subsystem: Pentose and glucuronate interconversions